AGORA2 Salmonella enterica subsp enterica serovar Enteritidis str 648901 39 2: Drug metabolism
Organism: Salmonella enterica subsp enterica serovar Enteritidis str 648901 39 2
9 reactions and 4 genes.

1. Dihydrouracil Dehydrogenase (NADP) (5,6-dihydro-fluorouracil)
   5,6-Dihydro-5-fluorouracil + NADP+ <=> 5-Fluorouracil + H+ + NADPH  (cytosol)
   Genes: 984224.3.351_36.peg or 984224.3.352_36.peg

2. 5-aminosalicylic acid acetylation
   5-Aminosalicylic Acid (Mesalamine) + Acetyl-CoA => N-Acetyl-5-Aminosalicylic Acid + CoA  (cytosol)
   Genes: 984224.3.2248_48.peg

3. Chloramphenicol Microbiota nitroreduction, periplasmatic
   Chloramphenicol [periplasm] + H+ [cytosol] + NADPH [cytosol] <=> H2O [cytosol] + NADP+ [cytosol] + Nitrosochloramphenicol [periplasm]

4. Clonazepam Microbiota nitroreduction, periplasmatic
   Clonazepam [periplasm] + 3 H+ [cytosol] + 3 NADPH [cytosol] <=> 7-Aminoclonazepam [periplasm] + 2 H2O [cytosol] + 3 NADP+ [cytosol]

5. Cytosine Deaminase (5-Fluorocytosine)
   5-Fluorocytosine + H2O + H+ => 5-Fluorouracil + Ammonium  (cytosol)
   Genes: 984224.3.1557.peg

6. H+/K+ Gastric/Non-Gastric P-ATPase And ABC ATPase, periplasmatic, EC 3.6.3.10, 3.6.3.12
   ATP [cytosol] + H2O [cytosol] + potassium [periplasm] => ADP [cytosol] + H+ [periplasm] + potassium [cytosol] + phosphate [cytosol]

7. 5-aminosalicylic acid acetylation
   Acetyl-CoA + Isoniazid <=> N-Acetylisoniazid + CoA  (cytosol)
   Genes: 984224.3.2248_48.peg

8. Nitrazepam Microbiota nitroreduction, periplasmatic
   3 H+ [periplasm] + 3 NADPH [cytosol] + Nitrazepam, Benzalin, Neozepam [periplasm] <=> 7-Amino Nitrozepam [periplasm] + 2 H2O [periplasm] + 3 NADP+ [cytosol]

9. NAD(P) transhydrogenase, periplasmatic, EC 1.6.1.1
   2 H+ [periplasm] + NADH [cytosol] + NADP+ [cytosol] => 2 H+ [cytosol] + NAD+ [cytosol] + NADPH [cytosol]

Genes: 984224.3.351_36.peg, 984224.3.352_36.peg, 984224.3.2248_48.peg, 984224.3.1557.peg